Transport in an organism or community that the file does not name
Subsystem of lane821s003043_bin.1.s (franciscozorrilla/soil_auxo), a genome-scale metabolic model of an organism or community that the file does not name. It holds 106 reactions and 69 genes.
The model file names no subsystems; reactions are grouped by the subsystem or pathway that their identifiers have in BiGG, VMH, KEGG or MetaCyc, so a group may be only a fragment of its pathway.

1. 3  AMP transport inout via proton symport (3AMPt6)
   3 AMP [extracellular space] + H+ [extracellular space] → 3 AMP [cytosol] + H+ [cytosol]

2. 3  CMP transport in via proton symport (3CMPt6)
   3 CMP [extracellular space] + H+ [extracellular space] → 3 CMP [cytosol] + H+ [cytosol]

3. Guanosine 3  phsophate transport inout via proton symport (3GMPt6)
   Guanosine 3 phosphate [extracellular space] + H+ [extracellular space] → Guanosine 3 phosphate [cytosol] + H+ [cytosol]

4. 3  UMP transport in via proton symport (3UMPt6)
   3 UMP [extracellular space] + H+ [extracellular space] → 3 UMP [cytosol] + H+ [cytosol]

5. Acetoacetate transport (transport mechanism unknown - evidence from biolog data) (ACAC_Et)
   Acetoacetate [extracellular space] ⇌ Acetoacetate [cytosol]

6. N-Acetyl-D-glucosamine transport via PEP:Pyr PTS (ACGApts)
   N-Acetyl-D-glucosamine [extracellular space] + Phosphoenolpyruvate [cytosol] → N-Acetyl-D-glucosamine 6-phosphate [cytosol] + Pyruvate [cytosol]
   Genes: NODE_2_length_616176_cov_1010_765517_39 and NODE_2_length_616176_cov_1010_765517_40

7. Acetate reversible transport via proton symport (ACt2r_1)
   Acetate [cytosol] + H+ [extracellular space] → Acetate [extracellular space] + H+ [cytosol]

8. L-alanine transport via ABC system (ALAabc)
   L-Alanine [extracellular space] + ATP [cytosol] + H2O [cytosol] → ADP [cytosol] + L-Alanine [cytosol] + H+ [cytosol] + Phosphate [cytosol]
   Genes: NODE_10_length_99952_cov_1106_314703_64

9. ARBT6Pt
   Arbutin 6-phosphate [extracellular space] ⇌ Arbutin 6-phosphate [cytosol]

10. Arbutin transport via PEPPyr PTS (ARBTpts)
   Arbutin [extracellular space] + Phosphoenolpyruvate [cytosol] → Arbutin 6-phosphate [cytosol] + Pyruvate [cytosol]
   Genes: NODE_2_length_616176_cov_1010_765517_39 and NODE_2_length_616176_cov_1010_765517_40

11. L-arabinose transport via ABC system (ARBabc), EC 3.6.3.17
   L-Arabinose [extracellular space] + ATP [cytosol] + H2O [cytosol] → ADP [cytosol] + L-Arabinose [cytosol] + H+ [cytosol] + Phosphate [cytosol]
   Genes: NODE_1_length_1164026_cov_983_242877_571 and NODE_1_length_1164026_cov_983_242877_818 and NODE_1_length_1164026_cov_983_242877_930

12. Arsenite transport via diffusion (extracellular to cytoplasm) (ASO3tex_1)
   Arsenite [cytosol] ⇌ Arsenite [extracellular space]

13. Calcium efflux  via ABC system (CA2abc1), EC 3.6.3.8
   ATP [cytosol] + Calcium [cytosol] + H2O [cytosol] → ADP [cytosol] + Calcium [extracellular space] + H+ [cytosol] + Phosphate [cytosol]
   Genes: NODE_1_length_1164026_cov_983_242877_538

14. Cadmium transport out via ABC system (CD2abc1), EC 3.6.3.3, 3.6.3.46
   ATP [cytosol] + Cadmium [cytosol] + H2O [cytosol] → ADP [cytosol] + Cadmium [extracellular space] + H+ [cytosol] + Phosphate [cytosol]
   Genes: NODE_1_length_1164026_cov_983_242877_716

15. Cadminum transport out via antiport (CD2t4)
   Cadmium [cytosol] + H+ [extracellular space] + Potassium [extracellular space] → Cadmium [extracellular space] + H+ [cytosol] + Potassium [cytosol]
   Genes: NODE_1_length_1164026_cov_983_242877_395

16. Potassium transport via uniport (facilitated diffusion) (Kt1)
   Potassium [extracellular space] ⇌ Potassium [cytosol]
   Genes: NODE_2_length_616176_cov_1010_765517_335

17. Cellobiose transport (transport mechanism unknown - evidence from biolog data) (CELLB_Et)
   Cellobiose [extracellular space] ⇌ Cellobiose [cytosol]

18. Choline transport via ABC system (CHLabc)
   ATP [cytosol] + Choline [extracellular space] + H2O [cytosol] → ADP [cytosol] + Choline [cytosol] + H+ [cytosol] + Phosphate [cytosol]

19. CMP transport inout via proton symport (CMPt6)
   CMP [extracellular space] + H+ [extracellular space] → CMP [cytosol] + H+ [cytosol]

20. COAt
   Coenzyme A [extracellular space] ⇌ Coenzyme A [cytosol]

21. Cobalt transport via ABC system (COabc)
   ATP [cytosol] + Co2+ [extracellular space] + H2O [cytosol] → ADP [cytosol] + Co2+ [cytosol] + H+ [cytosol] + Phosphate [cytosol]
   Genes: NODE_1_length_1164026_cov_983_242877_359

22. Major Facilitator(MFS) TCDB:2.A.1.14.6 (Clt)
   Chloride [extracellular space] ⇌ Chloride [cytosol]

23. D-alanine transport via proton symport (DALAt2r)
   D-Alanine [extracellular space] + H+ [extracellular space] → D-Alanine [cytosol] + H+ [cytosol]
   Genes: NODE_2_length_616176_cov_1010_765517_415

24. Diacetyl diffusion (DIACTt)
   Diacetyl [cytosol] ⇌ Diacetyl [extracellular space]

25. Dipeptide transport via ABC system  cgly (DIPEPabc15)
   ATP [cytosol] + Cys Gly [extracellular space] + H2O [cytosol] → ADP [cytosol] + Cys Gly [cytosol] + H+ [cytosol] + Phosphate [cytosol]
   Genes: NODE_4_length_254064_cov_1076_679208_198

26. Dipeptide transport via ABC system  gly asn (DIPEPabc8)
   ATP [cytosol] + Gly asn L [extracellular space] + H2O [cytosol] → ADP [cytosol] + Gly asn L [cytosol] + H+ [cytosol] + Phosphate [cytosol]
   Genes: NODE_4_length_254064_cov_1076_679208_198

27. DTMP transport inout via proton symport (DTMPt6)
   DTMP [extracellular space] + H+ [extracellular space] → DTMP [cytosol] + H+ [cytosol]

28. 1-deoxy-d-xyluose transport (DXYLUDtex)
   1-deoxy-D-xylulose [extracellular space] ⇌ 1-deoxy-D-xylulose [periplasm]

29. Iron (II) transport via ABC system (FE2abc)
   ATP [cytosol] + Fe2+ [extracellular space] + H2O [cytosol] → ADP [cytosol] + Fe2+ [cytosol] + H+ [cytosol] + Phosphate [cytosol]
   Genes: NODE_1_length_1164026_cov_983_242877_500

30. Ferric iron uptake, plasma membrane (FE3t)
   Iron (Fe3+) [extracellular space] ⇌ Iron (Fe3+) [cytosol]
   Genes: NODE_3_length_430301_cov_1120_196463_277 and NODE_3_length_430301_cov_1120_196463_278 and NODE_3_length_430301_cov_1120_196463_279

31. Folate transport via proton simport (FOLt)
   Folate [extracellular space] + H+ [extracellular space] → Folate [cytosol] + H+ [cytosol]

32. D-fructose transport via PEP:Pyr PTS (FRUpts)
   D-Fructose [extracellular space] + Phosphoenolpyruvate [cytosol] → D-Fructose 1-phosphate [cytosol] + Pyruvate [cytosol]
   Genes: NODE_2_length_616176_cov_1010_765517_39 and NODE_2_length_616176_cov_1010_765517_40

33. G6P_Bt
   Beta D glucose 6 phosphate [extracellular space] ⇌ Beta D glucose 6 phosphate [cytosol]

34. D-Galacturonate transport (transport mechanism unknown - evidence from biolog data) (GALUR_Et)
   D-Galacturonate [extracellular space] ⇌ D-Galacturonate [cytosol]

35. D-galacturonate transport via proton symport, reversible (GALURt2r)
   D-Galacturonate [extracellular space] + H+ [extracellular space] → D-Galacturonate [cytosol] + H+ [cytosol]
   Genes: NODE_4_length_254064_cov_1076_679208_60

36. D-galactose transport via ABC system (GALabc), EC 3.6.3.17
   ATP [cytosol] + D-Galactose [extracellular space] + H2O [cytosol] → ADP [cytosol] + D-Galactose [cytosol] + H+ [cytosol] + Phosphate [cytosol]
   Genes: NODE_3_length_430301_cov_1120_196463_42 and NODE_3_length_430301_cov_1120_196463_43

37. D-glucosamine transport via PEP:Pyr PTS (GAMpts)
   D-Glucosamine [extracellular space] + Phosphoenolpyruvate [cytosol] → D-Glucosamine 6-phosphate [cytosol] + Pyruvate [cytosol]
   Genes: NODE_2_length_616176_cov_1010_765517_39 and NODE_2_length_616176_cov_1010_765517_40

38. D-glucuronate transport via proton symport, reversible (GLCURt2r)
   D-Glucuronate [extracellular space] + H+ [extracellular space] → D-Glucuronate [cytosol] + H+ [cytosol]
   Genes: NODE_4_length_254064_cov_1076_679208_60

39. D-glucose transport via ABC system (GLCabc), EC 3.6.3.17
   ATP [cytosol] + D-Glucose [extracellular space] + H2O [cytosol] → ADP [cytosol] + D-Glucose [cytosol] + H+ [cytosol] + Phosphate [cytosol]
   Genes: NODE_3_length_430301_cov_1120_196463_42 and NODE_3_length_430301_cov_1120_196463_43

40. D-glucose transport via PEP:Pyr PTS (GLCpts)
   D-Glucose [extracellular space] + Phosphoenolpyruvate [cytosol] → D-Glucose 6-phosphate [cytosol] + Pyruvate [cytosol]
   Genes: NODE_2_length_616176_cov_1010_765517_39 and NODE_2_length_616176_cov_1010_765517_40

41. L-glutamine transport via ABC system (GLNabc), EC 3.6.3.21
   ATP [cytosol] + L-Glutamine [extracellular space] + H2O [cytosol] → ADP [cytosol] + L-Glutamine [cytosol] + H+ [cytosol] + Phosphate [cytosol]
   Genes: (NODE_5_length_165512_cov_1111_577496_80 and NODE_5_length_165512_cov_1111_577496_81 and NODE_5_length_165512_cov_1111_577496_82) or (NODE_2_length_616176_cov_1010_765517_555 and NODE_2_length_616176_cov_1010_765517_556 and NODE_2_length_616176_cov_1010_765517_557 and NODE_2_length_616176_cov_1010_765517_558)

42. Glucan transport via ATP transporter (GLUCAN2abc)
   ATP [cytosol] + Beta-1,3/1,4-glucan (Barley, n=6, Glc beta1->3,4 Glc) [extracellular space] + H2O [cytosol] → ADP [cytosol] + Beta-1,3/1,4-glucan (Barley, n=6, Glc beta1->3,4 Glc) [cytosol] + H+ [cytosol] + Phosphate [cytosol]

43. Glucan transport via ATP transporter (GLUCANabc)
   ATP [cytosol] + Beta-1,3/1,4-glucan (Barley, n=4, Glc beta1->3,4 Glc) [extracellular space] + H2O [cytosol] → ADP [cytosol] + Beta-1,3/1,4-glucan (Barley, n=4, Glc beta1->3,4 Glc) [cytosol] + H+ [cytosol] + Phosphate [cytosol]

44. Sn-Glycerol 3-phosphate transport via ABC system (GLYC3Pabc), EC 3.6.3.20
   ATP [cytosol] + Glycerol 3-phosphate [extracellular space] + H2O [cytosol] → ADP [cytosol] + Glycerol 3-phosphate [cytosol] + H+ [cytosol] + Phosphate [cytosol]
   Genes: NODE_1_length_1164026_cov_983_242877_828 and NODE_3_length_430301_cov_1120_196463_136

45. Glycerol-3-phosphate : phosphate antiporter (GLYC3Pt6)
   Glycerol 3-phosphate [extracellular space] + Phosphate [cytosol] → Glycerol 3-phosphate [cytosol] + Phosphate [extracellular space]

46. H2s transport (diffusion) (H2St1)
   Hydrogen sulfide [cytosol] ⇌ Hydrogen sulfide [extracellular space]
   Genes: none (spontaneous)

47. Hexanesulfonate transport via ABC system (HEXSabc)
   ATP [cytosol] + H2O [cytosol] + Hexanesulfonate [extracellular space] → ADP [cytosol] + H+ [cytosol] + Hexanesulfonate [cytosol] + Phosphate [cytosol]
   Genes: NODE_7_length_162255_cov_1109_776283_137 and NODE_7_length_162255_cov_1109_776283_139

48. Mercury transport (HGt)
   Mercury charged 2 [extracellular space] ⇌ Mercury charged 2 [cytosol]
   Genes: NODE_9_length_120791_cov_1156_703796_47

49. Hydroxymethl pyrimidine phosphate ABC transport (HMPPtr)
   4-Amino-5-hydroxymethyl-2-methylpyrimidine [extracellular space] + ATP [cytosol] + H2O [cytosol] → 4-Amino-5-hydroxymethyl-2-methylpyrimidine [cytosol] + ADP [cytosol] + H+ [cytosol] + Phosphate [cytosol]

50. Ydroxyphenylacetate transport in via proton symporter (HPACt2r)
   4-Hydroxyphenylacetate [extracellular space] + H+ [extracellular space] → 4-Hydroxyphenylacetate [cytosol] + H+ [cytosol]

51. L-isoleucine transport via ABC system (ILEabc)
   ATP [cytosol] + H2O [cytosol] + L-Isoleucine [extracellular space] → ADP [cytosol] + H+ [cytosol] + L-Isoleucine [cytosol] + Phosphate [cytosol]
   Genes: NODE_10_length_99952_cov_1106_314703_64

52. Myo-Inositol transport (transport mechanism unknown - evidence from biolog data) (INOST_Et)
   Myo-Inositol [extracellular space] ⇌ Myo-Inositol [cytosol]

53. Lactose transport via ABC system (import) (LCTSabc)
   ATP [cytosol] + H2O [cytosol] + Lactose [extracellular space] → ADP [cytosol] + H+ [cytosol] + Lactose [cytosol] + Phosphate [cytosol]
   Genes: NODE_5_length_165512_cov_1111_577496_127 and NODE_5_length_165512_cov_1111_577496_128 and NODE_5_length_165512_cov_1111_577496_129

54. Cysteate transport via ABC system (LCYSTabc)
   L-Cysteate [extracellular space] + ATP [cytosol] + H2O [cytosol] → L-Cysteate [cytosol] + ADP [cytosol] + H+ [cytosol] + Phosphate [cytosol]
   Genes: NODE_7_length_162255_cov_1109_776283_137 and NODE_7_length_162255_cov_1109_776283_139

55. L-leucine transport via ABC system (LEUabc)
   ATP [cytosol] + H2O [cytosol] + L-Leucine [extracellular space] → ADP [cytosol] + H+ [cytosol] + L-Leucine [cytosol] + Phosphate [cytosol]
   Genes: NODE_10_length_99952_cov_1106_314703_64

56. L-leucine transport in via sodium symport (LEUt4rpp)
   L-Leucine [periplasm] + Sodium [periplasm] ⇌ L-Leucine [cytosol] + Sodium [cytosol]

57. Lipoate transport via proton symport (LIPOPBt)
   H+ [extracellular space] + Lipoate [extracellular space] → H+ [cytosol] + Lipoate [cytosol]

58. Laminoribiose transport via ABC-transporter (LMN2abc)
   ATP [cytosol] + H2O [cytosol] + Laminaribiose [extracellular space] → ADP [cytosol] + H+ [cytosol] + Laminaribiose [cytosol] + Phosphate [cytosol]
   Genes: NODE_3_length_430301_cov_1120_196463_42 and NODE_3_length_430301_cov_1120_196463_43

59. L lysine transport out via proton antiport reversible (LYSt3r)
   H+ [extracellular space] + L-Lysine [cytosol] → H+ [cytosol] + L-Lysine [extracellular space]
   Genes: NODE_3_length_430301_cov_1120_196463_210

60. Maltotriose transport via ABC system (MALTTRabc), EC 3.6.3
   ATP [cytosol] + H2O [cytosol] + Maltotriose [extracellular space] → ADP [cytosol] + H+ [cytosol] + Maltotriose [cytosol] + Phosphate [cytosol]
   Genes: NODE_3_length_430301_cov_1120_196463_43 or (NODE_3_length_430301_cov_1120_196463_42 and NODE_3_length_430301_cov_1120_196463_43)

61. Maltose transport via ABC system (MALTabc), EC 3.6.3.19
   ATP [cytosol] + H2O [cytosol] + Maltose [extracellular space] → ADP [cytosol] + H+ [cytosol] + Maltose [cytosol] + Phosphate [cytosol]
   Genes: NODE_1_length_1164026_cov_983_242877_714 or NODE_3_length_430301_cov_1120_196463_43 or (NODE_3_length_430301_cov_1120_196463_42 and NODE_3_length_430301_cov_1120_196463_43) or (NODE_1_length_1164026_cov_983_242877_820 and NODE_7_length_162255_cov_1109_776283_47 and NODE_7_length_162255_cov_1109_776283_48)

62. Maltose transport via PEP:Pyr PTS (MALTpts)
   Maltose [extracellular space] + Phosphoenolpyruvate [cytosol] → Maltose 6'-phosphate [cytosol] + Pyruvate [cytosol]
   Genes: NODE_2_length_616176_cov_1010_765517_39 and NODE_2_length_616176_cov_1010_765517_40

63. Na+/malate symporter (MALt5)
   L-Malate [extracellular space] + Sodium [extracellular space] → L-Malate [periplasm] + Sodium [periplasm]

64. Mannotetraose transport via ABC transporter (MANTTRabc)
   ATP [cytosol] + H2O [cytosol] + Mannotetraose [extracellular space] → ADP [cytosol] + H+ [cytosol] + Mannotetraose [cytosol] + Phosphate [cytosol]

65. D-mannose transport via PEP:Pyr PTS (MANpts)
   D-Mannose [extracellular space] + Phosphoenolpyruvate [cytosol] → D-Mannose 6-phosphate [cytosol] + Pyruvate [cytosol]
   Genes: NODE_2_length_616176_cov_1010_765517_39 and NODE_2_length_616176_cov_1010_765517_40

66. Melibiose transport via ABC system (import) (MELIBabc)
   ATP [cytosol] + H2O [cytosol] + Melibiose [extracellular space] → ADP [cytosol] + H+ [cytosol] + Melibiose [cytosol] + Phosphate [cytosol]
   Genes: NODE_3_length_430301_cov_1120_196463_42 and NODE_3_length_430301_cov_1120_196463_43

67. D-methionine transport via ABC system (METDabc)
   ATP [cytosol] + H2O [cytosol] + D-Methionine [extracellular space] → ADP [cytosol] + H+ [cytosol] + D-Methionine [cytosol] + Phosphate [cytosol]
   Genes: NODE_1_length_1164026_cov_983_242877_559 and NODE_1_length_1164026_cov_983_242877_560

68. L methionine R oxide transport via ABC system (METSRabc)
   ATP [cytosol] + H2O [cytosol] + L methionine R oxide [extracellular space] → ADP [cytosol] + H+ [cytosol] + L methionine R oxide [cytosol] + Phosphate [cytosol]
   Genes: NODE_1_length_1164026_cov_983_242877_559 and NODE_1_length_1164026_cov_983_242877_560

69. L methionine S oxide transport via ABC system (METSabc)
   ATP [cytosol] + H2O [cytosol] + L Methionine S oxide [extracellular space] → ADP [cytosol] + H+ [cytosol] + L Methionine S oxide [cytosol] + Phosphate [cytosol]
   Genes: NODE_1_length_1164026_cov_983_242877_559 and NODE_1_length_1164026_cov_983_242877_560

70. L-methionine transport via ABC system (METabc)
   ATP [cytosol] + H2O [cytosol] + L-Methionine [extracellular space] → ADP [cytosol] + H+ [cytosol] + L-Methionine [cytosol] + Phosphate [cytosol]
   Genes: NODE_1_length_1164026_cov_983_242877_559 and NODE_1_length_1164026_cov_983_242877_560

71. Magnesium transport in/out via permease (no H+) (MGt5)
   Magnesium [cytosol] ⇌ Magnesium [extracellular space]

72. Mannitol transport via PEP:Pyr PTS (MNLpts)
   D-Mannitol [extracellular space] + Phosphoenolpyruvate [cytosol] → D-Mannitol 1-phosphate [cytosol] + Pyruvate [cytosol]
   Genes: NODE_2_length_616176_cov_1010_765517_39 and NODE_2_length_616176_cov_1010_765517_40 and NODE_2_length_616176_cov_1010_765517_41

73. Manganese transport via ABC system (MNabc), EC 3.6.3.35
   ATP [cytosol] + H2O [cytosol] + Manganese [extracellular space] → ADP [cytosol] + H+ [cytosol] + Manganese [cytosol] + Phosphate [cytosol]
   Genes: (NODE_6_length_164943_cov_907_760132_119 and NODE_9_length_120791_cov_1156_703796_34) or (NODE_9_length_120791_cov_1156_703796_32 and NODE_9_length_120791_cov_1156_703796_33)

74. Manganese transport in via proton symport (MNt2)
   H+ [extracellular space] + Manganese [extracellular space] → H+ [cytosol] + Manganese [cytosol]
   Genes: NODE_7_length_162255_cov_1109_776283_70

75. Molybdate transport via ABC system (MOBDabc), EC 3.6.3.29
   ATP [cytosol] + H2O [cytosol] + Molybdate [extracellular space] → ADP [cytosol] + H+ [cytosol] + Molybdate [cytosol] + Phosphate [cytosol]
   Genes: NODE_10_length_99952_cov_1106_314703_6

76. Methanesulfonate transport via ABC system (MSO3abc)
   ATP [cytosol] + H2O [cytosol] + Methanesulfonate [extracellular space] → ADP [cytosol] + H+ [cytosol] + Methanesulfonate [cytosol] + Phosphate [cytosol]
   Genes: NODE_7_length_162255_cov_1109_776283_137 and NODE_7_length_162255_cov_1109_776283_139

77. Nickel transport via ABC system (NIabc), EC 3.6.3.24
   ATP [cytosol] + H2O [cytosol] + Nickel [extracellular space] → ADP [cytosol] + H+ [cytosol] + Nickel [cytosol] + Phosphate [cytosol]
   Genes: NODE_1_length_1164026_cov_983_242877_377 or (NODE_1_length_1164026_cov_983_242877_57 and NODE_4_length_254064_cov_1076_679208_196)

78. OXAt_1
   Oxalate [extracellular space] ⇌ Oxalate [cytosol]

79. Propanoyl phosphate transport (transport mechanism unknown - evidence from biolog data) (PPAP_Et)
   Propanoyl phosphate [extracellular space] ⇌ Propanoyl phosphate [cytosol]

80. Putrescine transport via ABC system (PTRCabc), EC 3.6.3.31
   ATP [cytosol] + H2O [cytosol] + Putrescine [extracellular space] → ADP [cytosol] + H+ [cytosol] + Phosphate [cytosol] + Putrescine [cytosol]
   Genes: (NODE_2_length_616176_cov_1010_765517_393 and NODE_2_length_616176_cov_1010_765517_395) or (NODE_2_length_616176_cov_1010_765517_393 and NODE_2_length_616176_cov_1010_765517_394 and NODE_2_length_616176_cov_1010_765517_395)

81. Agmatine/putrescine antiporter (periplasm) (AGMPTRCtpp)
   Agmatine [periplasm] + Putrescine [cytosol] ⇌ Agmatine [cytosol] + Putrescine [periplasm]

82. Riboflavin transport in via proton symport (RIBFLVt2)
   H+ [extracellular space] + Riboflavin C17H20N4O6 [extracellular space] → H+ [cytosol] + Riboflavin C17H20N4O6 [cytosol]

83. L-Rhamnose transport (transport mechanism unknown - evidence from biolog data) (RMN_Et)
   L-Rhamnose [extracellular space] ⇌ L-Rhamnose [cytosol]

84. Sulfate transport in via proton symport (SO4t2)
   H+ [extracellular space] + Sulfate [extracellular space] → H+ [cytosol] + Sulfate [cytosol]
   Genes: NODE_3_length_430301_cov_1120_196463_294

85. Spermidine transport via ABC system (SPMDabc), EC 3.6.3.31
   ATP [cytosol] + H2O [cytosol] + Spermidine [extracellular space] → ADP [cytosol] + H+ [cytosol] + Phosphate [cytosol] + Spermidine [cytosol]
   Genes: (NODE_2_length_616176_cov_1010_765517_393 and NODE_2_length_616176_cov_1010_765517_395) or (NODE_2_length_616176_cov_1010_765517_393 and NODE_2_length_616176_cov_1010_765517_394 and NODE_2_length_616176_cov_1010_765517_395)

86. STFRNAt
   Staphyloferrin A [cytosol] → Staphyloferrin A [extracellular space]

87. Sucrose transport via PEP:Pyr PTS (SUCpts)
   Phosphoenolpyruvate [cytosol] + Sucrose [extracellular space] → Pyruvate [cytosol] + Sucrose 6-phosphate [cytosol]
   Genes: NODE_2_length_616176_cov_1010_765517_39 and NODE_2_length_616176_cov_1010_765517_40

88. Sulfate transport via ABC system (SULabc), EC 3.6.3.25
   ATP [cytosol] + H2O [cytosol] + Sulfate [extracellular space] → ADP [cytosol] + H+ [cytosol] + Phosphate [cytosol] + Sulfate [cytosol]
   Genes: NODE_10_length_99952_cov_1106_314703_6

89. Sulfur diffusion (St)
   Sulfur [extracellular space] ⇌ Sulfur [cytosol]
   Genes: none (spontaneous)

90. Taurine transport via ABC system (TAURabc), EC 3.6.3.36
   ATP [cytosol] + H2O [cytosol] + Taurine [extracellular space] → ADP [cytosol] + H+ [cytosol] + Phosphate [cytosol] + Taurine [cytosol]
   Genes: NODE_3_length_430301_cov_1120_196463_95 or (NODE_7_length_162255_cov_1109_776283_137 and NODE_7_length_162255_cov_1109_776283_139)

91. Alpha,alpha'-Trehalose 6-phosphate transport (transport mechanism unknown - evidence from biolog data) (TRE6P_Et)
   Alpha,alpha'-Trehalose 6-phosphate [extracellular space] ⇌ Alpha,alpha'-Trehalose 6-phosphate [cytosol]

92. Trehalose  transport via ABC system (TREabc)
   ATP [cytosol] + H2O [cytosol] + Trehalose [extracellular space] → ADP [cytosol] + H+ [cytosol] + Phosphate [cytosol] + Trehalose [cytosol]
   Genes: NODE_3_length_430301_cov_1120_196463_43

93. Trehalose transport via PEP:Pyr PTS (TREpts), EC 2.7.1.69
   Phosphoenolpyruvate [cytosol] + Trehalose [extracellular space] → Pyruvate [cytosol] + Alpha,alpha'-Trehalose 6-phosphate [cytosol]
   Genes: NODE_2_length_616176_cov_1010_765517_39 and NODE_2_length_616176_cov_1010_765517_40

94. L tryptophan reversible transport via proton symport (TRPt2r)
   H+ [extracellular space] + L-Tryptophan [extracellular space] → H+ [cytosol] + L-Tryptophan [cytosol]

95. Thiosulfate transport via ABC system (TSULabc), EC 3.6.3.25
   ATP [cytosol] + H2O [cytosol] + Thiosulfate [extracellular space] → ADP [cytosol] + H+ [cytosol] + Phosphate [cytosol] + Thiosulfate [cytosol]
   Genes: NODE_10_length_99952_cov_1106_314703_6

96. L-valine transport via ABC system (VALabc)
   ATP [cytosol] + H2O [cytosol] + L-Valine [extracellular space] → ADP [cytosol] + H+ [cytosol] + Phosphate [cytosol] + L-Valine [cytosol]
   Genes: NODE_10_length_99952_cov_1106_314703_64

97. Xylotriose ABC transport (XYL3abc)
   ATP [cytosol] + H2O [cytosol] + Xylotriose [extracellular space] → ADP [cytosol] + H+ [cytosol] + Phosphate [cytosol] + Xylotriose [cytosol]

98. Oligo-xylan ABC transport (XYLANabc)
   ATP [cytosol] + H2O [cytosol] + Xylan (4 backbone units, 1 glcur side chain) [extracellular space] → ADP [cytosol] + H+ [cytosol] + Phosphate [cytosol] + Xylan (4 backbone units, 1 glcur side chain) [cytosol]

99. Xylobiose ABC transport (XYLBabc)
   ATP [cytosol] + H2O [cytosol] + Xylobiose [extracellular space] → ADP [cytosol] + H+ [cytosol] + Phosphate [cytosol] + Xylobiose [cytosol]

100. D-xylose transport via ABC system (XYLabc)
   ATP [cytosol] + H2O [cytosol] + D-Xylose [extracellular space] → ADP [cytosol] + H+ [cytosol] + Phosphate [cytosol] + D-Xylose [cytosol]
   Genes: NODE_2_length_616176_cov_1010_765517_450 and NODE_2_length_616176_cov_1010_765517_452

101. Acetoin transport via ABC system (ACTNabc)
   R Acetoin [extracellular space] + ATP [cytosol] + H2O [cytosol] → R Acetoin [cytosol] + ADP [cytosol] + H+ [cytosol] + Phosphate [cytosol]
   Genes: NODE_5_length_165512_cov_1111_577496_112 and NODE_7_length_162255_cov_1109_776283_36 and NODE_8_length_146543_cov_944_587099_32

102. Acetoin efflux  via ABC system (ACTNabc1)
   R Acetoin [cytosol] + ATP [cytosol] + H2O [cytosol] → R Acetoin [extracellular space] + ADP [cytosol] + H+ [cytosol] + Phosphate [cytosol]
   Genes: NODE_5_length_165512_cov_1111_577496_112 and NODE_7_length_162255_cov_1109_776283_36 and NODE_8_length_146543_cov_944_587099_32

103. D-ribose transport via ABC system (RIBabc), EC 3.6.3.17
   ATP [cytosol] + H2O [cytosol] + D-Ribose [extracellular space] → ADP [cytosol] + H+ [cytosol] + Phosphate [cytosol] + D-Ribose [cytosol]
   Genes: (NODE_2_length_616176_cov_1010_765517_450 and NODE_4_length_254064_cov_1076_679208_225) or (NODE_2_length_616176_cov_1010_765517_451 and NODE_3_length_430301_cov_1120_196463_151) or (NODE_3_length_430301_cov_1120_196463_151 and NODE_3_length_430301_cov_1120_196463_263 and NODE_4_length_254064_cov_1076_679208_227)

104. D ribose transport out via ABC system (RIBabc1)
   ATP [cytosol] + H2O [cytosol] + D-Ribose [cytosol] → ADP [cytosol] + H+ [cytosol] + Phosphate [cytosol] + D-Ribose [extracellular space]
   Genes: NODE_3_length_430301_cov_1120_196463_151 and NODE_3_length_430301_cov_1120_196463_263 and NODE_4_length_254064_cov_1076_679208_227

105. Zinc transport out via antiport (ZN2t4)
   H+ [extracellular space] + Potassium [extracellular space] + Zinc [cytosol] → H+ [cytosol] + Potassium [cytosol] + Zinc [extracellular space]
   Genes: NODE_1_length_1164026_cov_983_242877_395

106. Zinc transport via ABC system (ZNabc), EC 3.6.3.5
   ATP [cytosol] + H2O [cytosol] + Zinc [extracellular space] → ADP [cytosol] + H+ [cytosol] + Phosphate [cytosol] + Zinc [cytosol]
   Genes: NODE_1_length_1164026_cov_983_242877_488 or NODE_2_length_616176_cov_1010_765517_76 or (NODE_6_length_164943_cov_907_760132_119 and NODE_9_length_120791_cov_1156_703796_34)

Genes: NODE_2_length_616176_cov_1010_765517_39, NODE_2_length_616176_cov_1010_765517_40, NODE_5_length_165512_cov_1111_577496_112, NODE_7_length_162255_cov_1109_776283_36, NODE_8_length_146543_cov_944_587099_32, NODE_10_length_99952_cov_1106_314703_64, NODE_1_length_1164026_cov_983_242877_571, NODE_1_length_1164026_cov_983_242877_818, NODE_1_length_1164026_cov_983_242877_930, NODE_1_length_1164026_cov_983_242877_538, NODE_1_length_1164026_cov_983_242877_716, NODE_1_length_1164026_cov_983_242877_395, NODE_1_length_1164026_cov_983_242877_359, NODE_2_length_616176_cov_1010_765517_415, NODE_4_length_254064_cov_1076_679208_198, NODE_1_length_1164026_cov_983_242877_500, NODE_3_length_430301_cov_1120_196463_277, NODE_3_length_430301_cov_1120_196463_278, NODE_3_length_430301_cov_1120_196463_279, NODE_4_length_254064_cov_1076_679208_60, NODE_3_length_430301_cov_1120_196463_42, NODE_3_length_430301_cov_1120_196463_43, NODE_5_length_165512_cov_1111_577496_80, NODE_5_length_165512_cov_1111_577496_81, NODE_5_length_165512_cov_1111_577496_82, NODE_2_length_616176_cov_1010_765517_555, NODE_2_length_616176_cov_1010_765517_556, NODE_2_length_616176_cov_1010_765517_557, NODE_2_length_616176_cov_1010_765517_558, NODE_1_length_1164026_cov_983_242877_828, NODE_3_length_430301_cov_1120_196463_136, NODE_7_length_162255_cov_1109_776283_137, NODE_7_length_162255_cov_1109_776283_139, NODE_9_length_120791_cov_1156_703796_47, NODE_2_length_616176_cov_1010_765517_335, NODE_5_length_165512_cov_1111_577496_127, NODE_5_length_165512_cov_1111_577496_128, NODE_5_length_165512_cov_1111_577496_129, NODE_3_length_430301_cov_1120_196463_210, NODE_1_length_1164026_cov_983_242877_714, NODE_1_length_1164026_cov_983_242877_820, NODE_7_length_162255_cov_1109_776283_47, NODE_7_length_162255_cov_1109_776283_48, NODE_1_length_1164026_cov_983_242877_559, NODE_1_length_1164026_cov_983_242877_560, NODE_2_length_616176_cov_1010_765517_41, NODE_6_length_164943_cov_907_760132_119, NODE_9_length_120791_cov_1156_703796_34, NODE_9_length_120791_cov_1156_703796_32, NODE_9_length_120791_cov_1156_703796_33, NODE_7_length_162255_cov_1109_776283_70, NODE_10_length_99952_cov_1106_314703_6, NODE_1_length_1164026_cov_983_242877_377, NODE_1_length_1164026_cov_983_242877_57, NODE_4_length_254064_cov_1076_679208_196, NODE_2_length_616176_cov_1010_765517_393, NODE_2_length_616176_cov_1010_765517_395, NODE_2_length_616176_cov_1010_765517_394, NODE_2_length_616176_cov_1010_765517_450, NODE_4_length_254064_cov_1076_679208_225, NODE_2_length_616176_cov_1010_765517_451, NODE_3_length_430301_cov_1120_196463_151, NODE_3_length_430301_cov_1120_196463_263, NODE_4_length_254064_cov_1076_679208_227, NODE_3_length_430301_cov_1120_196463_294, NODE_3_length_430301_cov_1120_196463_95, NODE_2_length_616176_cov_1010_765517_452, NODE_1_length_1164026_cov_983_242877_488, NODE_2_length_616176_cov_1010_765517_76